Glycine, serine and threonine metabolism in Apilactobacillus kunkeei
Subsystem of Lactobacillus kunkeei strain LAla (Tjmoutinho/Lactobacillus), a genome-scale metabolic model of Apilactobacillus kunkeei. It holds 16 reactions and 19 genes.
The model file names no subsystems; reactions are grouped by the subsystem or pathway that their identifiers have in BiGG, VMH, KEGG or MetaCyc, so a group may be only a fragment of its pathway.

1. ATP:L-aspartate 4-phosphotransferase, EC 2.7.2.4
   ATP + L-Aspartate ⇌ ADP + 4-Phospho-L-aspartate  (cytosol)
   Genes: 148814_._9_._peg_._1124 or 148814_._9_._peg_._79

2. L-Aspartate-4-semialdehyde:NADP+ oxidoreductase (phosphorylating), EC 1.2.1.11
   NADPH + H+ + 4-Phospho-L-aspartate → NADP + Phosphate + L-Aspartate4-semialdehyde  (cytosol)
   Genes: 148814_._9_._peg_._1117 or 148814_._9_._peg_._1117

3. L-Homoserine:NAD+ oxidoreductase, EC 1.1.1.3
   NAD + L-Homoserine ⇌ NADH + H+ + L-Aspartate4-semialdehyde  (cytosol)
   Genes: (148814_._9_._peg_._1319 or 148814_._9_._peg_._1407) or (148814_._9_._peg_._1319 or 148814_._9_._peg_._1407)

4. L-Homoserine:NADP+ oxidoreductase, EC 1.1.1.3
   NADP + L-Homoserine ⇌ NADPH + H+ + L-Aspartate4-semialdehyde  (cytosol)
   Genes: (148814_._9_._peg_._1319 or 148814_._9_._peg_._1407) or (148814_._9_._peg_._1319 or 148814_._9_._peg_._1407)

5. ATP:L-homoserine O-phosphotransferase, EC 2.7.1.39
   ATP + L-Homoserine ⇌ ADP + H+ + O-Phospho-L-homoserine  (cytosol)
   Genes: 148814_._9_._peg_._1321

6. O-phospho-L-homoserine phosphate-lyase (adding water;L-threonine-forming), EC 4.2.3.1, 4.2.99.2
   H2O + O-Phospho-L-homoserine → Phosphate + L-Threonine  (cytosol)
   Genes: 148814_._9_._peg_._1320

7. rxn12191, EC 1.1.1.-, 1.1.1.1
   NADP + Choline ⇌ NADPH + H+ + Betaine aldehyde  (cytosol)
   Genes: 148814_._9_._peg_._1052 or 148814_._9_._peg_._1361 or 148814_._9_._peg_._163

8. choline dehydrogenase, EC 1.1.1.1
   NAD + Choline ⇌ NADH + H+ + Betaine aldehyde  (cytosol)
   Genes: 148814_._9_._peg_._1052 or 148814_._9_._peg_._1361 or 148814_._9_._peg_._163

9. 3-Phospho-D-glycerate:NAD+ 2-oxidoreductase, EC 1.1.1.95
   NAD + 3-Phosphoglycerate ⇌ NADH + H+ + 3-Phosphonooxypyruvate  (cytosol)
   Genes: 148814_._9_._peg_._1150 or 148814_._9_._peg_._456

10. 3-Phosphoserine:2-oxoglutarate aminotransferase, EC 2.6.1.52
   2-Oxoglutarate + phosphoserine ⇌ L-Glutamate + 3-Phosphonooxypyruvate  (cytosol)
   Genes: 148814_._9_._peg_._457

11. L-cystathionine cysteine-lyase (deaminating; 2-oxobutanoate-forming), EC 4.4.1.1
   H2O + Cystathionine → NH3 + L-Cysteine + 2-Oxobutyrate  (cytosol)
   Genes: 148814_._9_._peg_._1408

12. (R)-1-Aminopropan-2-ol:NAD+ oxidoreductase, EC 1.1.1.75
   NAD + 1-Aminopropan-2-ol → NADH + H+ + Aminoacetone  (cytosol)

13. Aminoacetone:oxygen oxidoreductase(deaminating)(flavin-containing), EC 1.4.3.21, 1.4.3.4
   H2O + O2 + Aminoacetone → NH3 + H2O2 + 2-Oxopropanal  (cytosol)

14. 5,10-Methylenetetrahydrofolate:glycine hydroxymethyltransferase, EC 2.1.2.1
   H2O + Glycine + 5-10-Methylenetetrahydrofolate ⇌ L-Serine + Tetrahydrofolate  (cytosol)
   Genes: 148814_._9_._peg_._186 or 148814_._9_._peg_._489

15. L-serine hydro-lyase [adding 1-C-(indol-3-yl)glycerol 3-phosphate; L-tryptophan and glyceraldehyde-3-phosphate-forming], EC 4.2.1.20
   L-Serine + Indoleglycerol phosphate → H2O + L-Tryptophan + Glyceraldehyde3-phosphate  (cytosol)
   Genes: 148814_._9_._peg_._109 and 148814_._9_._peg_._110

16. S-aminomethyldihydrolipoylprotein:(6S)-tetrahydrofolate aminomethyltransferase (ammonia-forming), EC 2.1.2.10
   Tetrahydrofolate + S-Aminomethyldihydrolipoylprotein → NH3 + 5-10-Methylenetetrahydrofolate + Dihydrolipolprotein  (cytosol)
   Genes: 148814_._9_._peg_._1291

Genes: 148814_._9_._peg_._1124, 148814_._9_._peg_._79, 148814_._9_._peg_._186, 148814_._9_._peg_._489, 148814_._9_._peg_._1319, 148814_._9_._peg_._1407, 148814_._9_._peg_._1117, 148814_._9_._peg_._1321, 148814_._9_._peg_._1052, 148814_._9_._peg_._1361, 148814_._9_._peg_._163, 148814_._9_._peg_._1320, 148814_._9_._peg_._1150, 148814_._9_._peg_._456, 148814_._9_._peg_._1291, 148814_._9_._peg_._1408, 148814_._9_._peg_._109, 148814_._9_._peg_._110, 148814_._9_._peg_._457